Glycerophospholipid metabolism in Gardnerella vaginalis
Subsystem of 2702.454 (emmamglass/bacterialvaginosis_interactions), a genome-scale metabolic model of Gardnerella vaginalis. It holds 7 reactions and 6 genes.
The model file names no subsystems; reactions are grouped by the subsystem or pathway that their identifiers have in BiGG, VMH, KEGG or MetaCyc, so a group may be only a fragment of its pathway.
The model names genes by KEGG entries, such as tts:Ththe16_1193. These are probably homologs, not this organism's own genes.

1. Phsophatidyl-L-serine carboxy-lyase, EC 4.1.1.65
   ps_BS + H+ ⇌ Phosphatidylethanolamine + CO2  (cytosol)
   Genes: tts:Ththe16_1193

2. 1.1.1.8-RXN, EC 1.1.1.94
   NAD + Glycerol-3-phosphate ⇌ NADH + H+ + Glycerone-phosphate  (cytosol)
   Genes: gvh:HMPREF9231_1244

3. Glycerol-3-Phosphate Dehydrogenase (Nad(P)+)-(Nadp), EC 1.1.1.94
   NADP + Glycerol-3-phosphate ⇌ NADPH + H+ + Glycerone-phosphate  (cytosol)
   Genes: gvh:HMPREF9231_1244

4. CTP:phosphatidate cytidyltransferase, EC 2.7.7.41
   CTP + 1,2-diacyl-sn-glycerol 3-phosphate ⇌ PPi + CDP-diacylglycerol  (cytosol)
   Genes: gvg:HMPREF0421_20811

5. CDPdiacylglycerol:sn-glycerol-3-phosphate 3-phosphatidyltransferase, EC 2.7.8.5
   Glycerol-3-phosphate + CDP-diacylglycerol ⇌ Phosphatidylglycerophosphate + CMP + H+  (cytosol)
   Genes: gvg:HMPREF0421_20860 or gvg:HMPREF0421_20870

6. Cdp-Diacylglycerol:Phosphatidylglycerol 3-Phosphatidyltransferase, EC 2.7.8.-
   CDP-diacylglycerol + Phosphatidylglycerol ⇌ Cardiolipin + CMP + H+  (cytosol)
   Genes: gvg:HMPREF0421_20814

7. CTP:sn-glycerol-3-phosphate cytidylyltransferase, EC 2.7.7.39
   CTP + Glycerol-3-phosphate ⇌ PPi + CDPglycerol  (cytosol)

Genes: tts:Ththe16_1193, gvg:HMPREF0421_20860, gvg:HMPREF0421_20870, gvh:HMPREF9231_1244, gvg:HMPREF0421_20814, gvg:HMPREF0421_20811